One subsystem of AGORA2 Staphylococcus aureus M0077, a genome-scale metabolic model of Staphylococcus aureus M0077, version 2.01: 22 reactions and 26 genes.

1. aldehyde dehydrogenase (aminoacetaldehyde, nad[c]), EC 1.2.1.3
   Aminoacetaldehyde + H2O + NAD+ <-> Glycine + 2 H+ + NADH  (cytosol)
   Genes: UG1_RS16540 or UG1_RS17510
   MetaNetX MNXR27865

2. acetoin dehydrogenase, EC 1.1.1.5
   (R)-Acetoin + NAD+ -> Diacetyl + H+ + NADH  (cytosol)
   Genes: UG1_RS07385
   MetaNetX MNXR15024

3. 2-Oxogluterate synthase, EC 1.2.4.2, 1.8.1.4, 2.3.1.61
   CO2 + NADH + Succinyl-CoA -> 2-Oxoglutarate + CoA + NAD+  (cytosol)
   Genes: UG1_RS13530 or UG1_RS13525
   MetaNetX MNXR595

4. alcohol dehydrogenase (glycerol), EC 1.1.1.1
   D-Glyceraldehyde + H+ + NADH <-> Glycerol + NAD+  (cytosol)
   Genes: UG1_RS09645 or UG1_RS07495
   MetaNetX MNXR68334

5. Dihydroxyacetone phosphotransferase, EC 2.7.1.121
   glycerone + Phosphoenolpyruvate -> Dihydroxyacetone phosphate + Pyruvate  (cytosol)
   Genes: UG1_RS09870 or UG1_RS09870 or UG1_RS09865 or UG1_RS09860
   MetaNetX MNXR1539

6. D-Lactate Dehydrogenase, EC 1.1.1.28
   D-lactate + NAD+ <-> H+ + NADH + Pyruvate  (cytosol)
   Genes: UG1_RS06080 or UG1_RS05900
   Rhea 16372; KEGG R00704; MetaNetX MNXR101037

7. pyruvate formate lyase, EC 2.3.1.54
   CoA + Pyruvate -> Acetyl-CoA + Formate  (cytosol)
   Genes: UG1_RS07875 or UG1_RS07880
   MetaNetX MNXR4175

8. acetaldehyde dehydrogenase (acetylating), EC 1.2.1.10
   Acetaldehyde + CoA + NAD+ <-> Acetyl-CoA + H+ + NADH  (cytosol)
   Genes: UG1_RS07495
   MetaNetX MNXR353

9. Acetyl-CoA:carbon-dioxide ligase (ADP-forming), EC 6.4.1.2
   Acetyl-CoA + Carboxybiotin-carboxyl-carrier protein -> Holocarboxylase (biotin covalent bound to Lys residue of apoC) + Malonyl-CoA  (cytosol)
   Genes: UG1_RS15155 and UG1_RS15160
   MetaNetX MNXR48676

10. phosphotransacetylase, EC 2.3.1.8
   Acetyl-CoA + phosphate <-> Acetyl phosphate + CoA  (cytosol)
   Genes: UG1_RS09560
   MetaNetX MNXR4502

11. acetate kinase, EC 2.7.2.1
   Acetate + ATP <-> Acetyl phosphate + ADP  (cytosol)
   Genes: UG1_RS15210
   MetaNetX MNXR390

12. acylphosphatase (2), EC 3.6.1.7
   Acetyl phosphate + H2O -> Acetate + H+ + phosphate  (cytosol)
   Genes: UG1_RS13485
   MetaNetX MNXR461

13. pyruvate oxidase, EC 1.2.2.2
   H2O + Pyruvate + Ubiquinone-8 -> Acetate + CO2 + Ubiquinol-8  (cytosol)
   Genes: UG1_RS05980 or UG1_RS05980
   MetaNetX MNXR55841

14. pyruvate decarboxylase, EC 4.1.1.1
   H+ + Pyruvate -> Acetaldehyde + CO2  (cytosol)
   Genes: UG1_RS07690
   MetaNetX MNXR4550

15. Hydroxyacylglutathione Hydrolase, EC 3.1.2.6
   H2O + (R)-S-lactoylglutathionate(1-) -> Reduced glutathione + H+ + D-lactate  (cytosol)
   Genes: UG1_RS14445
   Rhea 25248; KEGG R01736; MetaNetX MNXR100353

16. D-Lactate dehydrogenase irreversible, EC 1.1.2.4, 1.1.2.5
   2 Ferricytochrome c + D-lactate -> 2 Ferrocytochrome C + 2 H+ + Pyruvate  (cytosol)
   Genes: UG1_RS06080 or UG1_RS05900
   MetaNetX MNXR68632

17. D-lactate dehydrogenase, EC 1.1.2.4
   D-lactate + Ubiquinone-8 -> Pyruvate + Ubiquinol-8  (cytosol)
   Genes: UG1_RS05900 or UG1_RS06080
   MetaNetX MNXR69308

18. Lactaldehyde Dehydrogenase, EC 1.2.1.22
   H2O + (S)-lactaldehyde + NAD+ -> 2 H+ + L-lactate + NADH  (cytosol)
   Genes: UG1_RS07590
   Rhea 14280; KEGG R01446; MetaNetX MNXR101018

19. L-Lactate dehydrogenase, irreversible
   2 Ferricytochrome c + L-lactate -> 2 Ferrocytochrome C + 2 H+ + Pyruvate  (cytosol)
   Genes: UG1_RS06290 or UG1_RS07950

20. L-Lactate dehydrogenase (ubiquinone), EC 1.1.2.3
   L-lactate + Ubiquinone-8 -> Pyruvate + Ubiquinol-8  (cytosol)
   Genes: UG1_RS06290 or UG1_RS07950
   MetaNetX MNXR55668

21. L-Lactate dehydrogenase (menaquinone), EC 1.1.2.3
   L-lactate + Menaquinone 8 -> Menaquinol 8 + Pyruvate  (cytosol)
   Genes: UG1_RS06290 or UG1_RS07950
   MetaNetX MNXR69304

22. Malic Enzyme (NADP), EC 1.1.1.40
   L-malate + NADP+ -> CO2 + NADPH + Pyruvate  (cytosol)
   Genes: UG1_RS15165
   Rhea 18256; KEGG R00216; MetaNetX MNXR101443

Genes: UG1_RS16540, UG1_RS17510, UG1_RS07495, UG1_RS15155, UG1_RS15160, UG1_RS15210, UG1_RS07385, UG1_RS13485, UG1_RS13530, UG1_RS13525, UG1_RS09645, UG1_RS09870, UG1_RS09865, UG1_RS09860, UG1_RS06080, UG1_RS05900, UG1_RS14445, UG1_RS07590, UG1_RS06290, UG1_RS07950, UG1_RS15165, UG1_RS07875, UG1_RS07880, UG1_RS05980, UG1_RS09560, UG1_RS07690

Subsystem: Pyruvate metabolism